Butanoate metabolism - Rickettsia rickettsii Arizona
KEGG pathway rra00650
Organism: Rickettsia rickettsii Arizona (Prokaryotes > Bacteria > Alphaproteobacteria > Rickettsia)
Genes are placed on KEGG's reference pathway by orthology. The organism may not use every step.
Class: Metabolism > Carbohydrate metabolism

[Reactions]
Succinate semialdehyde => Succinate. Succinate semialdehyde + NAD+ + H2O <=> Succinate + NADH + H+ (R00713, EC 1.2.1.16). Catalysed by succinate-semialdehyde dehydrogenase / glutarate-semialdehyde dehydrogenase: RPO_03505.
Succinate semialdehyde => Succinate. Succinate semialdehyde + NADP+ + H2O <=> Succinate + NADPH + H+ (R00714, EC 1.2.1.16, 1.2.1.79). Catalysed by succinate-semialdehyde dehydrogenase / glutarate-semialdehyde dehydrogenase: RPO_03505.
Acetoacetate <=> Acetoacetyl-CoA. Succinyl-CoA + Acetoacetate <=> Succinate + Acetoacetyl-CoA (R00410, EC 2.8.3.5). Catalysed by 3-oxoacid CoA-transferase subunit A: RPO_05055; 3-oxoacid CoA-transferase subunit B: RPO_05060.
Succinate <=> Fumarate. Quinone + Succinate <=> Hydroquinone + Fumarate (R02164, EC 1.3.5.1). Catalysed by succinate dehydrogenase flavoprotein subunit: sdhA (RPO_00975); succinate dehydrogenase iron-sulfur subunit: sdhB (RPO_00425); succinate dehydrogenase cytochrome b subunit: RPO_00965; succinate dehydrogenase membrane anchor subunit: RPO_00970.
(R)-3-Hydroxybutanoyl-CoA <=> Acetoacetyl-CoA. (R)-3-Hydroxybutanoyl-CoA + NADP+ <=> Acetoacetyl-CoA + NADPH + H+ (R01977, EC 1.1.1.36). Catalysed by acetoacetyl-CoA reductase: RPO_00330.
(R)-3-Hydroxybutanoyl-CoA <=> Poly-beta-hydroxybutyrate. n (R)-3-Hydroxybutanoyl-CoA <=> Poly-beta-hydroxybutyrate + n CoA (R04254, EC 2.3.1.304). Catalysed by poly[(R)-3-hydroxyalkanoate] polymerase subunit PhaC: RPO_06320.
